Pathway: Biosynthesis of amino acids - Corynebacterium lactis
KEGG pathway clw01230
Organism: Corynebacterium lactis (Prokaryotes > Bacteria > Actinomycetota > Corynebacterium)
Derived from the reference map by orthology, which does not show that the pathway is active here.
Class: Pathway map

This map presents a modular architecture of the biosynthesis pathways of twenty amino acids, which may be viewed as consisting of the core part and its extensions. The core part is the KEGG module for conversion of three-carbon compounds from glyceraldehyde-3P to pyruvate, together with the pathways around serine and glycine. This KEGG module is the most conserved one in the KEGG MODULE database and is found in almost all the completely sequenced genomes. The extensions are the pathways containing the reaction modules RM001, RM033, RM032, and RM002 for biosynthesis of branched-chain amino acids (left) and basic amino acids (bottom), and the pathways for biosynthesis of histidine and aromatic amino acids (top right). It is interesting to note that the so-called essential amino acids that cannot be synthesized in human and other organisms generally appear in these extensions. Furthermore, the bottom extension of basic amino acids appears to be most divergent containing multiple pathways for lysine biosynthesis and multiple gene sets for arginine biosynthesis.

Valine/isoleucine biosynthesis, pyruvate => valine / 2-oxobutanoate => isoleucine (module M00019, complete in this genome):
1. Pyruvate => (S)-2-Acetolactate. (S)-2-Acetolactate + CO2 <=> 2 Pyruvate (R00226, EC 2.2.1.6). Catalysed by acetolactate synthase I/II/III large subunit: CLAC_04795, CLAC_08215; acetolactate synthase I/III small subunit: CLAC_04800.
2. (S)-2-Acetolactate <=> 3-Hydroxy-3-methyl-2-oxobutanoic acid (R05071, EC 1.1.1.86). Catalysed by ketol-acid reductoisomerase: CLAC_04805.
3. 3-Hydroxy-3-methyl-2-oxobutanoic acid => (R)-2,3-Dihydroxy-3-methylbutanoate. (R)-2,3-Dihydroxy-3-methylbutanoate + NADP+ <=> 3-Hydroxy-3-methyl-2-oxobutanoic acid + NADPH + H+ (R04440, EC 1.1.1.86). Catalysed by ketol-acid reductoisomerase: CLAC_04805.
* Alternative to steps 2-3: (S)-2-Acetolactate => (R)-2,3-Dihydroxy-3-methylbutanoate. (R)-2,3-Dihydroxy-3-methylbutanoate + NADP+ <=> (S)-2-Acetolactate + NADPH + H+ (R04439, EC 1.1.1.86). Catalysed by ketol-acid reductoisomerase: CLAC_04805.
4. (R)-2,3-Dihydroxy-3-methylbutanoate => 3-Methyl-2-oxobutanoic acid. (R)-2,3-Dihydroxy-3-methylbutanoate <=> 3-Methyl-2-oxobutanoic acid + H2O (R04441, EC 4.2.1.9). Catalysed by dihydroxy-acid dehydratase: CLAC_04780.
5. 3-Methyl-2-oxobutanoic acid <=> L-Valine. L-Valine + 2-Oxoglutarate <=> 3-Methyl-2-oxobutanoic acid + L-Glutamate (R01214, EC 2.6.1.42). Catalysed by branched-chain amino acid aminotransferase: CLAC_08080.
6. New starting compound: 2-Oxobutanoate => (S)-2-Aceto-2-hydroxybutanoate. Pyruvate + 2-Oxobutanoate <=> (S)-2-Aceto-2-hydroxybutanoate + CO2 (R08648, EC 2.2.1.6). Catalysed by acetolactate synthase I/II/III large subunit: CLAC_04795, CLAC_08215; acetolactate synthase I/III small subunit: CLAC_04800.
7. (S)-2-Aceto-2-hydroxybutanoate <=> (R)-3-Hydroxy-3-methyl-2-oxopentanoate (R05069, EC 1.1.1.86). Catalysed by ketol-acid reductoisomerase: CLAC_04805.
8. (R)-3-Hydroxy-3-methyl-2-oxopentanoate => (R)-2,3-Dihydroxy-3-methylpentanoate. (R)-2,3-Dihydroxy-3-methylpentanoate + NADP+ <=> (R)-3-Hydroxy-3-methyl-2-oxopentanoate + NADPH + H+ (R05068, EC 1.1.1.86). Catalysed by ketol-acid reductoisomerase: CLAC_04805.
9. (R)-2,3-Dihydroxy-3-methylpentanoate => (S)-3-Methyl-2-oxopentanoic acid. (R)-2,3-Dihydroxy-3-methylpentanoate <=> (S)-3-Methyl-2-oxopentanoic acid + H2O (R05070, EC 4.2.1.9). Catalysed by dihydroxy-acid dehydratase: CLAC_04780.
10. (S)-3-Methyl-2-oxopentanoic acid <=> L-Isoleucine. L-Isoleucine + 2-Oxoglutarate <=> (S)-3-Methyl-2-oxopentanoic acid + L-Glutamate (R02199, EC 2.6.1.42). Catalysed by branched-chain amino acid aminotransferase: CLAC_08080.

Lysine biosynthesis, succinyl-DAP pathway, aspartate => lysine (module M00016, complete in this genome):
1. L-Aspartate => 4-Phospho-L-aspartate. ATP + L-Aspartate <=> ADP + 4-Phospho-L-aspartate (R00480, EC 2.7.2.4). Catalysed by aspartate kinase: CLAC_00865.
2. 4-Phospho-L-aspartate => L-Aspartate 4-semialdehyde. L-Aspartate 4-semialdehyde + Orthophosphate + NADP+ <=> 4-Phospho-L-aspartate + NADPH + H+ (R02291, EC 1.2.1.11). Catalysed by aspartate-semialdehyde dehydrogenase: CLAC_00870.
3. L-Aspartate 4-semialdehyde => (2S,4S)-4-Hydroxy-2,3,4,5-tetrahydrodipicolinate. L-Aspartate 4-semialdehyde + Pyruvate <=> (2S,4S)-4-Hydroxy-2,3,4,5-tetrahydrodipicolinate + H2O (R10147, EC 4.3.3.7). Catalysed by 4-hydroxy-tetrahydrodipicolinate synthase: CLAC_05415.
4. (2S,4S)-4-Hydroxy-2,3,4,5-tetrahydrodipicolinate => 2,3,4,5-Tetrahydrodipicolinate. 2,3,4,5-Tetrahydrodipicolinate + NAD+ + H2O <=> (2S,4S)-4-Hydroxy-2,3,4,5-tetrahydrodipicolinate + NADH + H+ (R04198, EC 1.17.1.8). Catalysed by 4-hydroxy-tetrahydrodipicolinate reductase: CLAC_05405. Alternatively: 2,3,4,5-Tetrahydrodipicolinate + NADP+ + H2O <=> (2S,4S)-4-Hydroxy-2,3,4,5-tetrahydrodipicolinate + NADPH + H+ (R04199, EC 1.17.1.8). Catalysed by 4-hydroxy-tetrahydrodipicolinate reductase: CLAC_05405.
5. 2,3,4,5-Tetrahydrodipicolinate => N-Succinyl-2-L-amino-6-oxoheptanedioate. Succinyl-CoA + 2,3,4,5-Tetrahydrodipicolinate + H2O <=> CoA + N-Succinyl-2-L-amino-6-oxoheptanedioate (R04365, EC 2.3.1.117). Catalysed by 2,3,4,5-tetrahydropyridine-2,6-dicarboxylate N-succinyltransferase: CLAC_04220, CLAC_04230.
6. N-Succinyl-2-L-amino-6-oxoheptanedioate => N-Succinyl-LL-2,6-diaminoheptanedioate. N-Succinyl-LL-2,6-diaminoheptanedioate + 2-Oxoglutarate <=> N-Succinyl-2-L-amino-6-oxoheptanedioate + L-Glutamate (R04475, EC 2.6.1.17). Catalysed by acetylornithine/N-succinyldiaminopimelate aminotransferase: argD (CLAC_07035); N-succinyldiaminopimelate aminotransferase: CLAC_07165.
7. N-Succinyl-LL-2,6-diaminoheptanedioate => LL-2,6-Diaminoheptanedioate. N-Succinyl-LL-2,6-diaminoheptanedioate + H2O <=> Succinate + LL-2,6-Diaminoheptanedioate (R02734, EC 3.5.1.18). Catalysed by succinyl-diaminopimelate desuccinylase: CLAC_04240.
8. LL-2,6-Diaminoheptanedioate <=> meso-2,6-Diaminoheptanedioate (R02735, EC 5.1.1.7). Catalysed by diaminopimelate epimerase: CLAC_05515.
9. meso-2,6-Diaminoheptanedioate => L-Lysine. meso-2,6-Diaminoheptanedioate <=> L-Lysine + CO2 (R00451, EC 4.1.1.20). Catalysed by diaminopimelate decarboxylase: CLAC_04515.

Methionine biosynthesis, aspartate => homoserine => methionine (module M00017, complete in this genome):
1. L-Aspartate => 4-Phospho-L-aspartate. Reaction R00480 (CLAC_00865), as in step 1 of module M00016.
2. 4-Phospho-L-aspartate => L-Aspartate 4-semialdehyde. Reaction R02291 (CLAC_00870), as in step 2 of module M00016.
3. L-Aspartate 4-semialdehyde => L-Homoserine. L-Homoserine + NAD+ <=> L-Aspartate 4-semialdehyde + NADH + H+ (R01773, EC 1.1.1.3). Catalysed by homoserine dehydrogenase: CLAC_04520. Alternatively: L-Homoserine + NADP+ <=> L-Aspartate 4-semialdehyde + NADPH + H+ (R01775, EC 1.1.1.3). Catalysed by homoserine dehydrogenase: CLAC_04520.
4. L-Homoserine => O-Succinyl-L-homoserine. Succinyl-CoA + L-Homoserine <=> CoA + O-Succinyl-L-homoserine (R01777, EC 2.3.1.46). Catalysed by homoserine O-acetyltransferase/O-succinyltransferase: CLAC_02430.
5. O-Succinyl-L-homoserine => L-Cystathionine. O-Succinyl-L-homoserine + L-Cysteine <=> L-Cystathionine + Succinate (R03260, EC 2.5.1.48). Catalysed by cystathionine gamma-synthase: CLAC_00205.
6. From the product of step 3: L-Homoserine => O-Phospho-L-homoserine. ATP + L-Homoserine <=> ADP + O-Phospho-L-homoserine (R01771, EC 2.7.1.39). Catalysed by homoserine kinase: CLAC_04525.
7. O-Phospho-L-homoserine => L-Cystathionine. Reaction R13363. No gene is listed for this step.
8. L-Cystathionine => L-Homocysteine. L-Cystathionine + H2O <=> L-Homocysteine + Ammonia + Pyruvate (R01286, EC 4.4.1.13). Catalysed by cysteine-S-conjugate beta-lyase: CLAC_08645.
9. L-Homocysteine => L-Methionine. 5-Methyltetrahydrofolate + L-Homocysteine <=> Tetrahydrofolate + L-Methionine (R00946, EC 2.1.1.13). Catalysed by 5-methyltetrahydrofolate--homocysteine methyltransferase: CLAC_06430. Alternatively: 5-Methyltetrahydropteroyltri-L-glutamate + L-Homocysteine <=> Tetrahydropteroyltri-L-glutamate + L-Methionine (R04405, EC 2.1.1.14). Catalysed by 5-methyltetrahydropteroyltriglutamate--homocysteine methyltransferase: CLAC_10925.

Glycolysis, core module involving three-carbon compounds (module M00002, complete in this genome):
1. Glycerone phosphate <=> D-Glyceraldehyde 3-phosphate. D-Glyceraldehyde 3-phosphate <=> Glycerone phosphate (R01015, EC 5.3.1.1). Catalysed by triosephosphate isomerase (TIM): CLAC_06160.
2. D-Glyceraldehyde 3-phosphate <=> 3-Phospho-D-glyceroyl phosphate. D-Glyceraldehyde 3-phosphate + Orthophosphate + NAD+ <=> 3-Phospho-D-glyceroyl phosphate + NADH + H+ (R01061, EC 1.2.1.12). Catalysed by glyceraldehyde 3-phosphate dehydrogenase (phosphorylating): gapA (CLAC_06150), CLAC_09050.
3. 3-Phospho-D-glyceroyl phosphate <=> 3-Phospho-D-glycerate. ATP + 3-Phospho-D-glycerate <=> ADP + 3-Phospho-D-glyceroyl phosphate (R01512, EC 2.7.2.3). Catalysed by phosphoglycerate kinase: pgk (CLAC_06155).
4. 3-Phospho-D-glycerate <=> 2-Phospho-D-glycerate. 2-Phospho-D-glycerate <=> 3-Phospho-D-glycerate (R01518, EC 5.4.2.11). Catalysed by 2,3-bisphosphoglycerate-dependent phosphoglycerate mutase: gpmA (CLAC_01365).
5. 2-Phospho-D-glycerate <=> Phosphoenolpyruvate. 2-Phospho-D-glycerate <=> Phosphoenolpyruvate + H2O (R00658, EC 4.2.1.11). Catalysed by enolase 1/2/3: eno (CLAC_08975).
6. Phosphoenolpyruvate => Pyruvate. ATP + Pyruvate <=> ADP + Phosphoenolpyruvate (R00200, EC 2.7.1.40). Catalysed by pyruvate kinase: CLAC_07530, CLAC_12050.

Ornithine biosynthesis, glutamate => ornithine (module M00028, complete in this genome):
1. L-Glutamate => N-Acetyl-L-glutamate. Acetyl-CoA + L-Glutamate <=> CoA + N-Acetyl-L-glutamate (R00259, EC 2.3.1.1). Catalysed by glutamate N-acetyltransferase / amino-acid N-acetyltransferase: CLAC_07045; N-acetylglutamate synthase: CLAC_11010.
2. N-Acetyl-L-glutamate => N-Acetyl-L-glutamate 5-phosphate. ATP + N-Acetyl-L-glutamate <=> ADP + N-Acetyl-L-glutamate 5-phosphate (R02649, EC 2.7.2.8). Catalysed by acetylglutamate kinase: CLAC_07040.
3. N-Acetyl-L-glutamate 5-phosphate => N-Acetyl-L-glutamate 5-semialdehyde. N-Acetyl-L-glutamate 5-semialdehyde + Orthophosphate + NADP+ <=> N-Acetyl-L-glutamate 5-phosphate + NADPH + H+ (R03443, EC 1.2.1.38). Catalysed by N-acetyl-gamma-glutamyl-phosphate reductase: CLAC_07050.
4. N-Acetyl-L-glutamate 5-semialdehyde => N-Acetylornithine. N-Acetylornithine + 2-Oxoglutarate <=> N-Acetyl-L-glutamate 5-semialdehyde + L-Glutamate (R02283, EC 2.6.1.11). Catalysed by acetylornithine/N-succinyldiaminopimelate aminotransferase: argD.
5. N-Acetylornithine => L-Ornithine. N-Acetylornithine + L-Glutamate <=> L-Ornithine + N-Acetyl-L-glutamate (R02282, EC 2.3.1.35). Catalysed by glutamate N-acetyltransferase / amino-acid N-acetyltransferase: CLAC_07045.

Pentose phosphate pathway, non-oxidative phase, fructose-6P => ribose-5P (module M00007, complete in this genome):
1. D-Fructose 6-phosphate + D-Glyceraldehyde 3-phosphate <=> D-Erythrose 4-phosphate + D-Xylulose 5-phosphate (R01067, EC 2.2.1.1). Catalysed by transketolase: CLAC_06195.
2. D-Erythrose 4-phosphate + D-Fructose 6-phosphate <=> Sedoheptulose 7-phosphate + D-Glyceraldehyde 3-phosphate. Sedoheptulose 7-phosphate + D-Glyceraldehyde 3-phosphate <=> D-Erythrose 4-phosphate + D-Fructose 6-phosphate (R08575, EC 2.2.1.2). Catalysed by transaldolase: CLAC_06190.
3. Sedoheptulose 7-phosphate + D-Glyceraldehyde 3-phosphate <=> D-Ribose 5-phosphate + D-Xylulose 5-phosphate (R01641, EC 2.2.1.1). Catalysed by transketolase: CLAC_06195.
4. D-Xylulose 5-phosphate <=> D-Ribulose 5-phosphate. D-Ribulose 5-phosphate <=> D-Xylulose 5-phosphate (R01529, EC 5.1.3.1). Catalysed by ribulose-phosphate 3-epimerase: CLAC_06100.
5. D-Ribulose 5-phosphate <=> D-Ribose 5-phosphate. D-Ribose 5-phosphate <=> D-Ribulose 5-phosphate (R01056, EC 5.3.1.6). Catalysed by ribose 5-phosphate isomerase B: CLAC_03595.

Serine biosynthesis, glycerate-3P => serine (module M00020, complete in this genome):
1. 3-Phospho-D-glycerate <=> 3-Phosphonooxypyruvate. 3-Phospho-D-glycerate + NAD+ <=> 3-Phosphonooxypyruvate + NADH + H+ (R01513, EC 1.1.1.95). Catalysed by D-3-phosphoglycerate dehydrogenase / 2-oxoglutarate reductase: CLAC_04815.
2. 3-Phosphonooxypyruvate <=> O-Phospho-L-serine. O-Phospho-L-serine + 2-Oxoglutarate <=> 3-Phosphonooxypyruvate + L-Glutamate (R04173, EC 2.6.1.52). Catalysed by phosphoserine aminotransferase: CLAC_10020.
3. O-Phospho-L-serine => L-Serine. O-Phospho-L-serine + H2O <=> L-Serine + Orthophosphate (R00582, EC 3.1.3.3). Catalysed by phosphoserine phosphatase: CLAC_03085.

Citrate cycle, first carbon oxidation, oxaloacetate => 2-oxoglutarate (module M00010, complete in this genome):
1. Oxaloacetate + Acetyl-CoA => Citrate. Citrate + CoA <=> Acetyl-CoA + H2O + Oxaloacetate (R00351, EC 2.3.3.1). Catalysed by citrate synthase: gltA (CLAC_10015).
2. Citrate => Isocitrate. Citrate <=> cis-Aconitate + H2O (R01325, EC 4.2.1.3). Catalysed by aconitate hydratase: CLAC_06300. Then: Isocitrate <=> cis-Aconitate + H2O (R01900, EC 4.2.1.3). Catalysed by aconitate hydratase: CLAC_06300. Alternatively: Citrate <=> Isocitrate (R01324, EC 4.2.1.3). Catalysed by aconitate hydratase: CLAC_06300.
3. Isocitrate => 2-Oxoglutarate. Isocitrate + NADP+ <=> Oxalosuccinate + NADPH + H+ (R01899, EC 1.1.1.42). Catalysed by isocitrate dehydrogenase: CLAC_02450. Then: Oxalosuccinate <=> 2-Oxoglutarate + CO2 (R00268, EC 1.1.1.42). Catalysed by isocitrate dehydrogenase: CLAC_02450. Alternatively: Isocitrate + NADP+ <=> 2-Oxoglutarate + CO2 + NADPH + H+ (R00267, EC 1.1.1.42). Catalysed by isocitrate dehydrogenase: CLAC_02450.

Proline biosynthesis, glutamate => proline (module M00015, complete in this genome):
1. L-Glutamate => L-Glutamyl 5-phosphate. ATP + L-Glutamate <=> ADP + L-Glutamyl 5-phosphate (R00239, EC 2.7.2.11). Catalysed by glutamate 5-kinase: CLAC_03695.
2. L-Glutamyl 5-phosphate => L-Glutamate 5-semialdehyde. L-Glutamate 5-semialdehyde + Orthophosphate + NADP+ <=> L-Glutamyl 5-phosphate + NADPH + H+ (R03313, EC 1.2.1.41). Catalysed by glutamate-5-semialdehyde dehydrogenase: CLAC_03710.
3. L-Glutamate 5-semialdehyde => (S)-1-Pyrroline-5-carboxylate. L-Glutamate 5-semialdehyde <=> (S)-1-Pyrroline-5-carboxylate + H2O (R03314). Non-enzymatic.
4. (S)-1-Pyrroline-5-carboxylate => L-Proline. L-Proline + NADP+ <=> (S)-1-Pyrroline-5-carboxylate + NADPH + H+ (R01251, EC 1.5.1.2). Catalysed by pyrroline-5-carboxylate reductase: CLAC_01395.

Arginine biosynthesis, ornithine => arginine (module M00844, complete in this genome):
1. Carbamoyl phosphate + L-Ornithine => L-Citrulline. Carbamoyl phosphate + L-Ornithine <=> Orthophosphate + L-Citrulline (R01398, EC 2.1.3.3). Catalysed by ornithine carbamoyltransferase: CLAC_07030.
2. L-Citrulline + L-Aspartate => N-(L-Arginino)succinate. ATP + L-Citrulline + L-Aspartate <=> AMP + Diphosphate + N-(L-Arginino)succinate (R01954, EC 6.3.4.5). Catalysed by argininosuccinate synthase: CLAC_07020.
3. N-(L-Arginino)succinate => L-Arginine + Fumarate. N-(L-Arginino)succinate <=> Fumarate + L-Arginine (R01086, EC 4.3.2.1). Catalysed by argininosuccinate lyase: CLAC_07015.

Cysteine biosynthesis, serine => cysteine (module M00021, complete in this genome):
1. L-Serine => O-Acetyl-L-serine. L-Serine + Acetyl-CoA <=> O-Acetyl-L-serine + CoA (R00586, EC 2.3.1.30). Catalysed by serine O-acetyltransferase: CLAC_10155.
2. O-Acetyl-L-serine + Hydrogen sulfide => L-Cysteine. O-Acetyl-L-serine + Hydrogen sulfide <=> L-Cysteine + Acetate (R00897, EC 2.5.1.47). Catalysed by cysteine synthase: CLAC_10150.

Histidine biosynthesis, PRPP => histidine (module M00026, partly present):
1. 5-Phospho-alpha-D-ribose 1-diphosphate => 1-(5-Phospho-D-ribosyl)-ATP. 1-(5-Phospho-D-ribosyl)-ATP + Diphosphate <=> ATP + 5-Phospho-alpha-D-ribose 1-diphosphate (R01071, EC 2.4.2.17). Catalysed by ATP phosphoribosyltransferase: CLAC_06445.
2. 1-(5-Phospho-D-ribosyl)-ATP => Phosphoribosyl-AMP. Reaction R04035. No gene is listed for this step.
3. Phosphoribosyl-AMP => 5-(5-Phospho-D-ribosylaminoformimino)-1-(5-phosphoribosyl)-imidazole-4-carboxamide. Phosphoribosyl-AMP + H2O <=> 5-(5-Phospho-D-ribosylaminoformimino)-1-(5-phosphoribosyl)-imidazole-4-carboxamide (R04037, EC 3.5.4.19). Catalysed by phosphoribosyl-AMP cyclohydrolase: CLAC_07570.
4. 5-(5-Phospho-D-ribosylaminoformimino)-1-(5-phosphoribosyl)-imidazole-4-carboxamide <=> N-(5'-Phospho-D-1'-ribulosylformimino)-5-amino-1-(5''-phospho-D-ribosyl)-4-imidazolecarboxamide (R04640, EC 5.3.1.16). Catalysed by phosphoribosyl isomerase A: CLAC_07585.
5. N-(5'-Phospho-D-1'-ribulosylformimino)-5-amino-1-(5''-phospho-D-ribosyl)-4-imidazolecarboxamide => D-erythro-1-(Imidazol-4-yl)glycerol 3-phosphate. N-(5'-Phospho-D-1'-ribulosylformimino)-5-amino-1-(5''-phospho-D-ribosyl)-4-imidazolecarboxamide + L-Glutamine <=> D-erythro-1-(Imidazol-4-yl)glycerol 3-phosphate + 1-(5'-Phosphoribosyl)-5-amino-4-imidazolecarboxamide + L-Glutamate (R04558, EC 4.3.2.10). Catalysed by imidazole glycerol-phosphate synthase subunit HisF: CLAC_07575; imidazole glycerol-phosphate synthase subunit HisH: CLAC_07590.
6. D-erythro-1-(Imidazol-4-yl)glycerol 3-phosphate => 3-(Imidazol-4-yl)-2-oxopropyl phosphate. D-erythro-1-(Imidazol-4-yl)glycerol 3-phosphate <=> 3-(Imidazol-4-yl)-2-oxopropyl phosphate + H2O (R03457, EC 4.2.1.19). Catalysed by imidazoleglycerol-phosphate dehydratase: CLAC_07610.
7. 3-(Imidazol-4-yl)-2-oxopropyl phosphate => L-Histidinol phosphate. L-Histidinol phosphate + 2-Oxoglutarate <=> 3-(Imidazol-4-yl)-2-oxopropyl phosphate + L-Glutamate (R03243, EC 2.6.1.9). Catalysed by histidinol-phosphate aminotransferase: CLAC_00600, CLAC_07615, CLAC_08290.
8. L-Histidinol phosphate => L-Histidinol. L-Histidinol phosphate + H2O <=> L-Histidinol + Orthophosphate (R03013, EC 3.1.3.15). Catalysed by histidinol-phosphatase: CLAC_09115.
9. L-Histidinol => L-Histidinal. L-Histidinol + NAD+ <=> L-Histidinal + NADH + H+ (R03012, EC 1.1.1.23). Catalysed by histidinol dehydrogenase: CLAC_07620.
10. L-Histidinal => L-Histidine. L-Histidinal + H2O + NAD+ <=> L-Histidine + NADH + H+ (R01163, EC 1.1.1.23). Catalysed by histidinol dehydrogenase: CLAC_07620.

Shikimate pathway, phosphoenolpyruvate + erythrose-4P => chorismate (module M00022, partly present):
1. Phosphoenolpyruvate + D-Erythrose 4-phosphate => 2-Dehydro-3-deoxy-D-arabino-heptonate 7-phosphate. Phosphoenolpyruvate + D-Erythrose 4-phosphate + H2O <=> 2-Dehydro-3-deoxy-D-arabino-heptonate 7-phosphate + Orthophosphate (R01826, EC 2.5.1.54). Catalysed by 3-deoxy-7-phosphoheptulonate synthase: CLAC_07965, CLAC_08910.
2. 2-Dehydro-3-deoxy-D-arabino-heptonate 7-phosphate => 3-Dehydroquinate. 2-Dehydro-3-deoxy-D-arabino-heptonate 7-phosphate <=> 3-Dehydroquinate + Orthophosphate (R03083, EC 4.2.3.4). Catalysed by 3-dehydroquinate synthase: CLAC_06000.
3. 3-Dehydroquinate => 3-Dehydroshikimate. 3-Dehydroquinate <=> 3-Dehydroshikimate + H2O (R03084, EC 4.2.1.10). Catalysed by 3-dehydroquinate dehydratase II: CLAC_06005.
4. 3-Dehydroshikimate => Shikimate. Reaction R02413. No gene is listed for this step.
5. Shikimate => Shikimate 3-phosphate. ATP + Shikimate <=> ADP + Shikimate 3-phosphate (R02412, EC 2.7.1.71). Catalysed by shikimate kinase: CLAC_05995.
6. Shikimate 3-phosphate => 5-O-(1-Carboxyvinyl)-3-phosphoshikimate. Phosphoenolpyruvate + Shikimate 3-phosphate <=> Orthophosphate + 5-O-(1-Carboxyvinyl)-3-phosphoshikimate (R03460, EC 2.5.1.19). Catalysed by 3-phosphoshikimate 1-carboxyvinyltransferase: CLAC_02880.
7. 5-O-(1-Carboxyvinyl)-3-phosphoshikimate => Chorismate. 5-O-(1-Carboxyvinyl)-3-phosphoshikimate <=> Chorismate + Orthophosphate (R01714, EC 4.2.3.5). Catalysed by chorismate synthase: CLAC_05990.

Tryptophan biosynthesis, chorismate => tryptophan (module M00023, partly present):
1. Chorismate => Anthranilate. Chorismate + Ammonia <=> Anthranilate + Pyruvate + H2O (R00985, EC 4.1.3.27). Catalysed by anthranilate synthase component I: CLAC_07560. Alternatively: Chorismate + L-Glutamine <=> Anthranilate + Pyruvate + L-Glutamate (R00986, EC 4.1.3.27). Catalysed by anthranilate synthase component I: CLAC_07560.
2. Anthranilate => N-(5-Phospho-D-ribosyl)anthranilate. N-(5-Phospho-D-ribosyl)anthranilate + Diphosphate <=> Anthranilate + 5-Phospho-alpha-D-ribose 1-diphosphate (R01073, EC 2.4.2.18). Catalysed by anthranilate phosphoribosyltransferase: CLAC_08005.
3. N-(5-Phospho-D-ribosyl)anthranilate <=> 1-(2-Carboxyphenylamino)-1-deoxy-D-ribulose 5-phosphate (R03509, EC 5.3.1.24). Catalysed by phosphoribosyl isomerase A: CLAC_07585.
4. 1-(2-Carboxyphenylamino)-1-deoxy-D-ribulose 5-phosphate => Indoleglycerol phosphate. 1-(2-Carboxyphenylamino)-1-deoxy-D-ribulose 5-phosphate <=> Indoleglycerol phosphate + CO2 + H2O (R03508, EC 4.1.1.48). Catalysed by indole-3-glycerol phosphate synthase: CLAC_07550.
5. Indoleglycerol phosphate => L-Tryptophan. L-Serine + Indoleglycerol phosphate <=> L-Tryptophan + D-Glyceraldehyde 3-phosphate + H2O (R02722, EC 4.2.1.20). Catalysed by tryptophan synthase alpha chain: CLAC_07540; tryptophan synthase beta chain: CLAC_07545.

Phenylalanine biosynthesis, chorismate => phenylpyruvate => phenylalanine (module M00024, partly present):
1. Chorismate <=> Prephenate (R01715, EC 5.4.99.5). Catalysed by chorismate mutase: CLAC_02580.
2. Prephenate => Phenylpyruvate. Prephenate <=> Phenylpyruvate + H2O + CO2 (R01373, EC 4.2.1.51). Catalysed by prephenate dehydratase: CLAC_12020.
3. Phenylpyruvate => L-Phenylalanine. L-Phenylalanine + 2-Oxoglutarate <=> Phenylpyruvate + L-Glutamate (R00694, EC 2.6.1.9). Catalysed by histidinol-phosphate aminotransferase: CLAC_00600, CLAC_07615, CLAC_08290.

Tyrosine biosynthesis, chorismate => HPP => tyrosine (module M00025, partly present):
1. Chorismate => Prephenate. Reaction R01715 (CLAC_02580), as in step 1 of module M00024.
2. Prephenate => 3-(4-Hydroxyphenyl)pyruvate. Prephenate + NAD+ <=> 3-(4-Hydroxyphenyl)pyruvate + CO2 + NADH + H+ (R01728, EC 1.3.1.12). Catalysed by prephenate dehydrogenase: CLAC_00650.
3. 3-(4-Hydroxyphenyl)pyruvate => L-Tyrosine. L-Tyrosine + 2-Oxoglutarate <=> 3-(4-Hydroxyphenyl)pyruvate + L-Glutamate (R00734, EC 2.6.1.9). Catalysed by histidinol-phosphate aminotransferase: CLAC_00600, CLAC_07615, CLAC_08290.

Isoleucine biosynthesis, pyruvate => 2-oxobutanoate (module M00535, partly present):
1. Pyruvate => (R)-2-Methylmalate. Reaction R07399. No gene is listed for this step.
2. (R)-2-Methylmalate => 2-Methylmaleate. (R)-2-Methylmalate <=> 2-Methylmaleate + H2O (R03896, EC 4.2.1.35). Catalysed by 3-isopropylmalate/(R)-2-methylmalate dehydratase large subunit: CLAC_04980; 3-isopropylmalate/(R)-2-methylmalate dehydratase small subunit: CLAC_04985.
3. 2-Methylmaleate => D-erythro-3-Methylmalate. 2-Methylmaleate + H2O <=> D-erythro-3-Methylmalate (R03898, EC 4.2.1.35). Catalysed by 3-isopropylmalate/(R)-2-methylmalate dehydratase large subunit: CLAC_04980; 3-isopropylmalate/(R)-2-methylmalate dehydratase small subunit: CLAC_04985.
4. D-erythro-3-Methylmalate => 2-Oxobutanoate. 2-Oxobutanoate + CO2 + NADH + H+ <=> D-erythro-3-Methylmalate + NAD+ (R00994, EC 1.1.1.85). Catalysed by 3-isopropylmalate dehydrogenase: CLAC_04835.

Further reactions:
* L-Threonine => 2-Oxobutanoate. L-Threonine <=> 2-Oxobutanoate + Ammonia (R00996, EC 4.3.1.19). Catalysed by threonine dehydratase: CLAC_07750.
* L-Methionine => S-Adenosyl-L-methionine. Orthophosphate + Diphosphate + S-Adenosyl-L-methionine <=> ATP + L-Methionine + H2O (R00177, EC 2.5.1.6). Catalysed by S-adenosylmethionine synthetase: CLAC_06075.
* O-Phospho-L-homoserine => L-Threonine. O-Phospho-L-homoserine + H2O <=> L-Threonine + Orthophosphate (R01466, EC 4.2.3.1). Catalysed by threonine synthase: CLAC_08210.
* D-Fructose 6-phosphate <=> D-Fructose 1,6-bisphosphate. ATP + D-Fructose 6-phosphate <=> ADP + D-Fructose 1,6-bisphosphate (R00756, EC 2.7.1.11). Catalysed by ATP-dependent phosphofructokinase / diphosphate-dependent phosphofructokinase: CLAC_04745.
* D-Fructose 1,6-bisphosphate <=> D-Glyceraldehyde 3-phosphate. D-Fructose 1,6-bisphosphate <=> Glycerone phosphate + D-Glyceraldehyde 3-phosphate (R01068, EC 4.1.2.13). Catalysed by fructose-bisphosphate aldolase, class I: CLAC_11210.
* L-Arogenate => L-Phenylalanine. L-Arogenate <=> L-Phenylalanine + H2O + CO2 (R00691, EC 4.2.1.51). Catalysed by prephenate dehydratase: CLAC_12020.
* D-Ribose 5-phosphate => 5-Phospho-alpha-D-ribose 1-diphosphate. ATP + D-Ribose 5-phosphate <=> AMP + 5-Phospho-alpha-D-ribose 1-diphosphate (R01049, EC 2.7.6.1). Catalysed by ribose-phosphate pyrophosphokinase: CLAC_09010.
* 3-Methyl-2-oxobutanoic acid => alpha-Isopropylmalate. alpha-Isopropylmalate + CoA <=> Acetyl-CoA + 3-Methyl-2-oxobutanoic acid + H2O (R01213, EC 2.3.3.13). Catalysed by 2-isopropylmalate synthase: CLAC_00845.
* alpha-Isopropylmalate => (2R,3S)-3-Isopropylmalate. (2R,3S)-3-Isopropylmalate <=> alpha-Isopropylmalate (R10170, EC 4.2.1.33). Catalysed by 3-isopropylmalate/(R)-2-methylmalate dehydratase large subunit: CLAC_04980; 3-isopropylmalate/(R)-2-methylmalate dehydratase small subunit: CLAC_04985.
* (2R,3S)-3-Isopropylmalate => 4-Methyl-2-oxopentanoate. (2R,3S)-3-Isopropylmalate + NAD+ <=> 4-Methyl-2-oxopentanoate + CO2 + NADH + H+ (R10052, EC 1.1.1.85). Catalysed by 3-isopropylmalate dehydrogenase: CLAC_04835.
* L-Aspartate => L-Asparagine. ATP + L-Aspartate + L-Glutamine + H2O <=> AMP + Diphosphate + L-Asparagine + L-Glutamate (R00578, EC 6.3.5.4). Catalysed by asparagine synthase (glutamine-hydrolysing): CLAC_08045.
* L-Glutamate => L-Glutamine. ATP + L-Glutamate + Ammonia <=> ADP + Orthophosphate + L-Glutamine (R00253, EC 6.3.1.2). Catalysed by glutamine synthetase: CLAC_08125, CLAC_08235.
* L-Glutamine => L-Glutamate. 2 L-Glutamate + NADP+ <=> L-Glutamine + 2-Oxoglutarate + NADPH + H+ (R00114, EC 1.4.1.13). Catalysed by glutamate synthase (NADPH) large chain: CLAC_00300; glutamate synthase (NADPH) small chain: gltD (CLAC_00305).
* Glycine <=> L-Serine. 5,10-Methylenetetrahydrofolate + Glycine + H2O <=> Tetrahydrofolate + L-Serine (R00945, EC 2.1.2.1). Catalysed by glycine hydroxymethyltransferase: CLAC_08895.
* L-Serine => Pyruvate. L-Serine <=> Pyruvate + Ammonia (R00220, EC 4.3.1.17, 4.3.1.19). Catalysed by L-serine dehydratase: CLAC_05940; threonine dehydratase: CLAC_07750.
* 2-Oxoglutarate <=> L-Glutamate. L-Alanine + 2-Oxoglutarate <=> Pyruvate + L-Glutamate (R00258, EC 2.6.1.2). Catalysed by alanine-synthesizing transaminase: CLAC_11480.
* (S)-1-Pyrroline-5-carboxylate => L-Proline. L-Proline + NAD+ <=> (S)-1-Pyrroline-5-carboxylate + NADH + H+ (R01248, EC 1.5.1.2). Catalysed by pyrroline-5-carboxylate reductase: CLAC_01395.
* O-Phospho-L-serine => L-Cysteine. O-Phospho-L-serine + Hydrogen sulfide <=> L-Cysteine + Orthophosphate (R07274, EC 2.5.1.47). Catalysed by cysteine synthase: CLAC_10150.
* L-Histidinol => L-Histidine. L-Histidinol + 2 NAD+ + H2O <=> L-Histidine + 2 NADH + 2 H+ (R01158, EC 1.1.1.23). Catalysed by histidinol dehydrogenase: CLAC_07620.
* L-Leucine <=> 4-Methyl-2-oxopentanoate. L-Leucine + 2-Oxoglutarate <=> 4-Methyl-2-oxopentanoate + L-Glutamate (R01090, EC 2.6.1.42). Catalysed by branched-chain amino acid aminotransferase: CLAC_08080.

Modules complete in this genome:
* Valine/isoleucine biosynthesis, pyruvate => valine / 2-oxobutanoate => isoleucine (M00019)
* Serine biosynthesis, glycerate-3P => serine (M00020)
* Cysteine biosynthesis, serine => cysteine (M00021)
* Ornithine biosynthesis, glutamate => ornithine (M00028)
* Citrate cycle, first carbon oxidation, oxaloacetate => 2-oxoglutarate (M00010)
* Glycolysis, core module involving three-carbon compounds (M00002)
* PRPP biosynthesis, ribose-5P => PRPP (M00005)
* Pentose phosphate pathway, non-oxidative phase, fructose-6P => ribose-5P (M00007)
* Proline biosynthesis, glutamate => proline (M00015)
* Lysine biosynthesis, succinyl-DAP pathway, aspartate => lysine (M00016)
* Methionine biosynthesis, aspartate => homoserine => methionine (M00017)
* Threonine biosynthesis, aspartate => homoserine => threonine (M00018)
* Isoleucine biosynthesis, threonine => 2-oxobutanoate => isoleucine (M00570)
* Leucine biosynthesis, 2-oxoisovalerate => 2-oxoisocaproate (M00432)
* Arginine biosynthesis, ornithine => arginine (M00844)
